# Cardiolipin Biosynthesis CL(i-14:0/i-14:0/i-12:0/i-19:0) (SMP0062413, PW063365)

Organism: Homo sapiens
Category: Disease

## Summary
Cardiolipin (CL) is an important component of the inner mitochondrial membrane where it constitutes about 20% of the total lipid composition. It is essential for the optimal function of numerous enzymes that are involved in mitochondrial energy metabolism. (Wikipedia) Cardiolipin biosynthesis occurs mainly in the mitochondria, but there also exists an alternative synthesis route for CDP-diacylglycerol that takes place in the endoplasmic reticulum. This second route may supplement this pathway. All membrane-localized enzymes are coloured dark green in the image. First, dihydroxyacetone phosphate (or glycerone phosphate) from glycolysis is used by the cytosolic enzyme glycerol-3-phosphate dehydrogenase [NAD(+)] to synthesize sn-glycerol 3-phosphate. Second, the mitochondrial outer membrane enzyme glycerol-3-phosphate acyltransferase esterifies an acyl-group to the sn-1 position of sn-glycerol 3-phosphate to form 1-acyl-sn-glycerol 3-phosphate (lysophosphatidic acid or LPA). Third, the enzyme 1-acyl-sn-glycerol-3-phosphate acyltransferase converts LPA into phosphatidic acid (PA or 1,2-diacyl-sn-glycerol 3-phosphate) by esterifying an acyl-group to the sn-2 position of the glycerol backbone. PA is then transferred to the inner mitochondrial membrane to continue cardiolipin synthesis. Fourth, magnesium-dependent phosphatidate cytidylyltransferase catalyzes the conversion of PA into CDP-diacylglycerol. Fifth, CDP-diacylglycerol--glycerol-3-phosphate 3-phosphatidyltransferase synthesizes phosphatidylglycerophosphate (PGP). Sixth, phosphatidylglycerophosphatase and protein-tyrosine phosphatase dephosphorylates PGP to form phosphatidylglycerol (PG). Last, cardiolipin synthase catalyzes the synthesis of cardiolipin by transferring a phosphatidyl group from a second CDP-diacylglycerol to PG. It requires a divalent metal cation cofactor. Newly synthesized cardiolipins undergo remodeling, a process carried out by the enzyme tafazzin. A mutated tafazzin gene disrupts this post-synthetic remodeling and causes Barth syndrome (BTHS), an X-linked human disease (PMID: 16973164). BTHS patients seem to lack acyl specificity and consequently, many potential cardiolipin species can exist (PMID: 16226238).

## Proteins
Phosphatidate cytidylyltransferase 2 (CDS2, O95674); Cardiolipin synthase (CRLS1, Q9UJA2); CDP-diacylglycerol--glycerol-3-phosphate 3-phosphatidyltransferase, mitochondrial (PGS1, Q32NB8); Glycerol-3-phosphate acyltransferase 1, mitochondrial (GPAM, Q9HCL2); Glycerol-3-phosphate dehydrogenase [NAD(+)], cytoplasmic (GPD1, P21695); Phosphatidylglycerophosphatase and protein-tyrosine phosphatase 1 (PTPMT1, Q8WUK0); 1-acyl-sn-glycerol-3-phosphate acyltransferase epsilon (AGPAT5, Q9NUQ2)

## Metabolites
CDP-DG(i-12:0/i-19:0); CDP-DG(i-14:0/i-14:0); CL(i-14:0/i-14:0/i-12:0/i-19:0); Coenzyme A; Cytidine monophosphate; Cytidine triphosphate; Dihydroxyacetone phosphate; Glycerol 3-phosphate; Hydrogen Ion; Isotetradecanoyl-CoA; LPA(i-14:0/0:0); NAD; NADH; PA(i-14:0/i-14:0); PG(i-14:0/i-14:0); PGP(i-14:0/i-14:0); Phosphate; Pyrophosphate; Water

## Steps
1. NADH + Dihydroxyacetone phosphate + Hydrogen Ion => NAD + Glycerol 3-phosphate; enzyme: Glycerol-3-phosphate dehydrogenase [NAD(+)], cytoplasmic (GPD1)
2. Isotetradecanoyl-CoA + Glycerol 3-phosphate => Coenzyme A + LPA(i-14:0/0:0); enzyme: Glycerol-3-phosphate acyltransferase 1, mitochondrial (GPAM)
3. LPA(i-14:0/0:0) + Isotetradecanoyl-CoA => Coenzyme A + PA(i-14:0/i-14:0); enzyme: 1-acyl-sn-glycerol-3-phosphate acyltransferase epsilon (AGPAT5)
4. PA(i-14:0/i-14:0) + Cytidine triphosphate => CDP-DG(i-14:0/i-14:0) + Pyrophosphate; enzyme: Phosphatidate cytidylyltransferase 2 (CDS2); EC 2.7.7.41
5. CDP-DG(i-14:0/i-14:0) + Glycerol 3-phosphate => Cytidine monophosphate + PGP(i-14:0/i-14:0); enzyme: CDP-diacylglycerol--glycerol-3-phosphate 3-phosphatidyltransferase, mitochondrial (PGS1); EC 2.7.8.5
6. PGP(i-14:0/i-14:0) + Water => PG(i-14:0/i-14:0) + Phosphate; enzyme: Phosphatidylglycerophosphatase and protein-tyrosine phosphatase 1 (PTPMT1)
7. PG(i-14:0/i-14:0) + CDP-DG(i-12:0/i-19:0) => Cytidine monophosphate + CL(i-14:0/i-14:0/i-12:0/i-19:0); enzyme: Cardiolipin synthase (CRLS1)

## Linked pathways
Glycolysis via Dihydroxyacetone phosphate

## References
PMID 16678169, PMID 21173190, PMID 22409430, PMID 18238778, PMID 16460752, PMID 24549054, PMID 7772607, PMID 14702039, PMID 17974005